Glycine, serine, alanine, and threonine metabolism in Lactobacillus casei A2 362
Subsystem of AGORA2 Lactobacillus casei A2 362, a genome-scale metabolic model of Lactobacillus casei A2 362, version 2.01. It holds 14 reactions and 23 genes.
Reactions are grouped by the subsystem they have in other AGORA2 strains.

1. aspartate kinase, irreversible
   L-aspartate + ATP -> 4-Phospho-L-aspartate + ADP  (cytoplasm)
   Genes: LCA2362_RS0113870 or LCA2362_RS0105870 or WP_003566864.1

2. aspartate-semialdehyde dehydrogenase, EC 1.2.1.11
   L-Aspartate 4-semialdehyde + Nicotinamide adenine dinucleotide phosphate + hydrogenphosphate <-> 4-Phospho-L-aspartate + proton + Nicotinamide adenine dinucleotide phosphate - reduced  (cytoplasm)
   Genes: LCA2362_RS0113860 or WP_003577304.1 or WP_003577304.1 or LCA2362_RS0113860

3. choline dehydrogenase, EC 1.1.1.-, 1.1.1.1
   Choline + Nicotinamide adenine dinucleotide -> betaine aldehyde + proton + Nicotinamide adenine dinucleotide - reduced  (cytoplasm)
   Genes: LCA2362_RS0100835 or WP_003577982.1 or LCA2362_RS0111565

4. glycine cleavage complex, EC 2.1.2.10
   S-Aminomethyldihydrolipoylprotein + 5,6,7,8-Tetrahydrofolate -> Dihydrolipolprotein + 5,10-Methylenetetrahydrofolate + Ammonium  (cytoplasm)
   Genes: (LCA2362_RS0107530 and unknown gene) or WP_003565971.1 or LCA2362_RS0103680

5. glycine-cleavage complex, EC 1.8.1.4
   Dihydrolipolprotein + Nicotinamide adenine dinucleotide -> proton + Lipoylprotein + Nicotinamide adenine dinucleotide - reduced  (cytoplasm)
   Genes: (unknown gene and LCA2362_RS0107530) or (unknown gene and LCA2362_RS0107530 and unknown gene)

6. Glycine Hydroxymethyltransferase, Reversible, EC 2.1.2.1
   L-serine + 5,6,7,8-Tetrahydrofolate <-> Glycine + Water + 5,10-Methylenetetrahydrofolate  (cytoplasm)
   Genes: WP_003578760.1 or LCA2362_RS0107450

7. glycerate dehydrogenase, EC 1.1.1.29
   proton + 3-hydroxypyruvate + Nicotinamide adenine dinucleotide - reduced <-> D-glycerate + Nicotinamide adenine dinucleotide  (cytoplasm)
   Genes: LCA2362_RS0104850 or LCA2362_RS0104850 or LCA2362_RS0104850

8. Glycerate dehydrogenase (NADP), EC 1.1.1.79, 1.1.1.81
   proton + 3-hydroxypyruvate + Nicotinamide adenine dinucleotide phosphate - reduced <-> D-glycerate + Nicotinamide adenine dinucleotide phosphate  (cytoplasm)
   Genes: LCA2362_RS0104850 or LCA2362_RS0104850

9. homoserine dehydrogenase (NADH), EC 1.1.1.3
   L-homoserine + Nicotinamide adenine dinucleotide <-> L-Aspartate 4-semialdehyde + proton + Nicotinamide adenine dinucleotide - reduced  (cytoplasm)
   Genes: WP_003580423.1 or LCA2362_RS0105865 or WP_003580423.1 or LCA2362_RS0105865

10. homoserine dehydrogenase (NADPH), EC 1.1.1.3
   L-homoserine + Nicotinamide adenine dinucleotide phosphate <-> L-Aspartate 4-semialdehyde + proton + Nicotinamide adenine dinucleotide phosphate - reduced  (cytoplasm)
   Genes: LCA2362_RS0105865 or WP_003580423.1 or WP_003580423.1 or LCA2362_RS0105865

11. homoserine kinase, EC 2.7.1.39
   ATP + L-homoserine -> ADP + proton + O-phosphonato-L-homoserine(2-)  (cytoplasm)
   Genes: LCA2362_RS0105855 or WP_003580414.1

12. Threonine Synthase, EC 4.2.3.1
   Water + O-phosphonato-L-homoserine(2-) -> hydrogenphosphate + L-threonine  (cytoplasm)
   Genes: LCA2362_RS0105860 or WP_003585406.1

13. L-Threonine Deaminase, EC 4.3.1.19
   L-threonine -> 2-Oxobutanoate + Ammonium  (cytoplasm)
   Genes: LCA2362_RS0105980

14. 3-Phospho-D-glycerateNAD+ 2-oxidoreductase, EC 1.1.1.95
   3-Phospho-D-glycerate + Nicotinamide adenine dinucleotide <-> 3-phosphonatooxypyruvate(3-) + proton + Nicotinamide adenine dinucleotide - reduced  (cytoplasm)
   Genes: LCA2362_RS0116765 or LCA2362_RS0101415